Methionine and cysteine metabolism in an organism or community that the file does not name
Subsystem of Aliivibrio_sp_A20_bc64_testmultiplegenomes (TheMEMOLab/SalmonMicrobialGenomeAtlas_SMGA), a genome-scale metabolic model of an organism or community that the file does not name. It holds 21 reactions and 22 genes.

1. Methyltransferase
   5 Methyltetrahydropteroyltri L glutamate + S-Adenosyl-L-homocysteine + H+ <=> S-Adenosyl-L-methionine + Tetrahydropteroyltri L glutamate  (cytosol)
   Genes: Aliivibrio_sp._A20_bc64__testmultiplegenomes.RAST.CDS.1584

2. S-adenosylhomocysteine nucleosidase reversible, EC 3.2.2.9
   S-Adenosyl-L-homocysteine + H2O <=> Adenine + S-Ribosyl-L-homocysteine  (cytosol)
   Genes: Aliivibrio_sp._A20_bc64__testmultiplegenomes.RAST.CDS.274

3. S-ribosylhomocysteine cleavage enzyme, EC 4.4.1.21
   S-Ribosyl-L-homocysteine => 4,5-dihydroxy-2,3-pentanedione + L-homocysteine  (cytosol)
   Genes: Aliivibrio_sp._A20_bc64__testmultiplegenomes.RAST.CDS.183

4. 5-MethyltetrahydrofolateL-homocysteine S-methyltransferase
   5-Methyltetrahydrofolate + L-homocysteine <=> H+ + L-methionine + 5,6,7,8-Tetrahydrofolate  (cytosol)
   Genes: Aliivibrio_sp._A20_bc64__testmultiplegenomes.RAST.CDS.1068

5. Methionine Adenosyltransferase, EC 2.5.1.6
   ATP + H2O + L-methionine => S-Adenosyl-L-methionine + phosphate + Diphosphate  (cytosol)
   Genes: Aliivibrio_sp._A20_bc64__testmultiplegenomes.RAST.CDS.1173

6. 5 methyltetrahydropteroyltriglutamate homocysteine S methyltransferase
   5 Methyltetrahydropteroyltri L glutamate + L-homocysteine => L-methionine + Tetrahydropteroyltri L glutamate  (cytosol)
   Genes: Aliivibrio_sp._A20_bc64__testmultiplegenomes.RAST.CDS.1584

7. homoserine O-succinyltransferase, EC 2.3.1.46
   L-homoserine + Succinyl-CoA => CoA + O-Succinyl-L-homoserine  (cytosol)
   Genes: Aliivibrio_sp._A20_bc64__testmultiplegenomes.RAST.CDS.1261

8. O-succinylhomoserine lyase (L-cysteine), EC 2.5.1.48
   L-cysteine + O-Succinyl-L-homoserine => L-cystathionine + H+ + Succinate  (cytosol)
   Genes: Aliivibrio_sp._A20_bc64__testmultiplegenomes.RAST.CDS.1032

9. cystathionine b-lyase, EC 4.4.1.8
   L-cystathionine + H2O => L-homocysteine + Ammonium + Pyruvate  (cytosol)
   Genes: Aliivibrio_sp._A20_bc64__testmultiplegenomes.RAST.CDS.2221

10. O-succinylhomoserine lyase (H2S), irreversible, EC 2.5.1.-, 2.5.1.48
   Hydrogen sulfide + O-Succinyl-L-homoserine => H+ + L-homocysteine + Succinate  (cytosol)
   Genes: Aliivibrio_sp._A20_bc64__testmultiplegenomes.RAST.CDS.1032

11. O-succinylhomoserine lyase (elimination)
   H2O + O-Succinyl-L-homoserine => 2-Oxobutanoate + H+ + Ammonium + Succinate  (cytosol)
   Genes: Aliivibrio_sp._A20_bc64__testmultiplegenomes.RAST.CDS.1032

12. L-methionine-S-oxide reductase, EC 1.8.4.13, 1.8.4.14
   L-Methionine Sulfoxide + Reduced thioredoxin => H2O + L-methionine + Oxidized thioredoxin  (cytosol)
   Genes: Aliivibrio_sp._A20_bc64__testmultiplegenomes.RAST.CDS.2971

13. cysteine synthase (Thiosulfate)
   O-Acetyl-L-serine + Reduced thioredoxin + thiosulfate(2-) <=> Acetate + L-cysteine + H+ + Sulfite + Oxidized thioredoxin  (cytosol)
   Genes: Aliivibrio_sp._A20_bc64__testmultiplegenomes.RAST.CDS.1393

14. Cysteine Transaminase, EC 2.6.1.1, 2.6.1.3
   2-Oxoglutarate + L-cysteine <=> L-glutamate + 3-mercaptopyruvate  (cytosol)
   Genes: Aliivibrio_sp._A20_bc64__testmultiplegenomes.RAST.CDS.3080 or Aliivibrio_sp._A20_bc64__testmultiplegenomes.RAST.CDS.1846

15. O-Acetyl-L-homoserine succinate-lyase (adding cysteine), EC 2.5.1.48
   O-Acetyl-L-homoserine + L-cysteine => Acetate + L-cystathionine + H+  (cytosol)
   Genes: Aliivibrio_sp._A20_bc64__testmultiplegenomes.RAST.CDS.1032

16. L-methionine-R-sulfoxide reductase, EC 1.8.4.14
   L-methionine-R-sulfoxide + Reduced thioredoxin => H2O + L-methionine + Oxidized thioredoxin  (cytosol)
   Genes: Aliivibrio_sp._A20_bc64__testmultiplegenomes.RAST.CDS.2082

17. phosphoadenylyl-sulfate reductase (glutaredoxin), EC 1.8.4.8
   glutaredoxin (reduced) + Phosphoadenosine phosphosulfate => glutaredoxin (oxidized) + 2 H+ + adenosine 3,5-bismonophosphate(4-) + Sulfite  (cytosol)
   Genes: Aliivibrio_sp._A20_bc64__testmultiplegenomes.RAST.CDS.1725 or Aliivibrio_sp._A20_bc64__testmultiplegenomes.RAST.CDS.2524

18. RE3009C
   Phosphoadenosine phosphosulfate + Reduced thioredoxin => 2 H+ + adenosine 3,5-bismonophosphate(4-) + Sulfite + Oxidized thioredoxin  (cytosol)
   Genes: Aliivibrio_sp._A20_bc64__testmultiplegenomes.RAST.CDS.408 or (Aliivibrio_sp._A20_bc64__testmultiplegenomes.RAST.CDS.3909 or Aliivibrio_sp._A20_bc64__testmultiplegenomes.RAST.CDS.667)

19. Serine acetyltransferase (EC 2.3.1.30)
   Acetyl-CoA + L-serine => O-Acetyl-L-serine + CoA  (cytosol)
   Genes: Aliivibrio_sp._A20_bc64__testmultiplegenomes.RAST.CDS.950

20. cysteine synthase, EC 2.5.1.47, 2.5.1.65
   O-Acetyl-L-serine + Hydrogen sulfide => Acetate + L-cysteine + H+  (cytosol)
   Genes: Aliivibrio_sp._A20_bc64__testmultiplegenomes.RAST.CDS.1393

21. L-Serine Ammonia-Lyase Ec:4.3.1.17
   L-serine => Ammonium + Pyruvate  (cytosol)
   Genes: ((Aliivibrio_sp._A20_bc64__testmultiplegenomes.RAST.CDS.2992 or Aliivibrio_sp._A20_bc64__testmultiplegenomes.RAST.CDS.2231) and (Aliivibrio_sp._A20_bc64__testmultiplegenomes.RAST.CDS.2231 or Aliivibrio_sp._A20_bc64__testmultiplegenomes.RAST.CDS.2992)) or Aliivibrio_sp._A20_bc64__testmultiplegenomes.RAST.CDS.735